output_orthofinder_from_HS (PaulineGHG/aucomana): nicotine biosynthesis
Organism: an organism or community that the file does not name
3 reactions and 3 genes.

- L-aspartate + dioxygen -> H+ + 2-iminosuccinate + hydrogen peroxide in the cytosol. L-aspartate oxidase, encoded by LF82_1433.
- 2-iminosuccinate + glycerone phosphate -> quinolinate + 2 H2O + phosphate in the cytosol. quinolinate synthetase complex, A subunit, encoded by LF82_1432.
- 5-phospho-α-D-ribose 1-diphosphate + quinolinate + 2 H+ -> CO2 + β-nicotinate D-ribonucleotide + diphosphate in the cytosol. nicotinate-nucleotide diphosphorylase (carboxylating), encoded by LF82_1434.

Genes: LF82_1433, LF82_1432, LF82_1434